A KEGG organism pathway
Organism: Xanthomonas sp. ISO98C4 (Prokaryotes > Bacteria > other Gammaproteobacteria > Xanthomonas)
Genes are placed on KEGG's reference pathway by orthology. The organism may not use every step.
Only part of this genome's gene assignments is listed here.

Genes
- AC801_03490: type II secretion system protein C [K02452]
- AC801_03495: type II secretion system protein D [K02453]
- AC801_03720: general secretion pathway protein GspD [K02453]
- AC801_03500: general secretion pathway protein GspE [K02454; EC 7.4.2.8]
- AC801_03670: general secretion pathway protein GspE [K02454; EC 7.4.2.8]
- AC801_20975: type II secretion system protein E [K02454; EC 7.4.2.8]
- AC801_03505: general secretion pathway protein GspF [K02455]
- AC801_03675: general secretion pathway protein GspF [K02455]
- AC801_03510: general secretion pathway protein GspG [K02456]
- AC801_03680: general secretion pathway protein GspG [K02456]
- AC801_03515: general secretion pathway protein GspH [K02457]
- AC801_03685: general secretion pathway protein GspH [K02457]
- AC801_03520: general secretion pathway protein GspI [K02458]
- AC801_03690: general secretion pathway protein GspI [K02458]
- AC801_03525: type II secretion system protein J [K02459]
- AC801_03695: general secretion pathway protein GspJ [K02459]
- AC801_03530: type II secretion system protein K [K02460]
- AC801_03700: general secretion pathway protein GspK [K02460]
- AC801_03535: type II secretion system protein L [K02461]
- AC801_03705: general secretion pathway protein GspL [K02461]
- AC801_03540: type II secretion system protein M [K02462]
- AC801_03710: general secretion pathway protein GspM [K02462]
- secA (AC801_04080): preprotein translocase subunit SecA [K03070; EC 7.4.2.8]
- AC801_00915: preprotein translocase subunit SecB [K03071]
- secD (AC801_12770): preprotein translocase subunit SecD [K03072]
- AC801_04820: preprotein translocase subunit SecE [K03073]
- AC801_12765: preprotein translocase subunit SecF [K03074]
- AC801_13475: preprotein translocase subunit SecG [K03075]
- secY (AC801_04995): preprotein translocase subunit SecY [K03076]
- AC801_06540: signal recognition particle [K03106; EC 3.6.5.4]
- AC801_09420: cell division protein FtsY [K03110]
- tatA (AC801_21010): preprotein translocase subunit SecA [K03116]
- AC801_21005: preprotein translocase [K03117]
- AC801_21000: preprotein translocase subunit TatC [K03118]
- AC801_12965: hypothetical protein [K03194]
- AC801_22605: transglycosylase [K03194]
- AC801_12975: hypothetical protein [K03195]
- AC801_12970: type IV secretion system energizing component VirB11 [K03196; EC 7.4.2.8]
- AC801_12960: hypothetical protein [K03197]
- AC801_12955: hypothetical protein [K03198]
- AC801_12950: hypothetical protein [K03199; EC 7.4.2.8]
- AC801_12945: hypothetical protein [K03200]
- AC801_12940: hypothetical protein [K03201]
- AC801_16635: Type IV secretion system protein virB6 [K03201]
- AC801_12985: conjugative transfer protein [K03203]
- AC801_12980: Type IV secretory pathway, VirB9 component [K03204]
- AC801_03300: type VI secretion protein [K03205; EC 7.4.2.8]
- AC801_12995: hypothetical protein [K03205; EC 7.4.2.8]
- AC801_22595: conjugal transfer protein TraG [K03205; EC 7.4.2.8]
- AC801_12775: preprotein translocase subunit YajC [K03210]
- AC801_22290: insertase [K03217]
- AC801_01970: hydrogenase [K03219]
- AC801_21825: hypothetical protein [K03221]
- AC801_01940: type III secretion protein [K03222]
- AC801_01950: ATP-dependent helicase HrpB [K03223]
- fliI (AC801_01955): ATP synthase [K03224; EC 7.4.2.8]
- AC801_01910: aldolase [K03225]
- AC801_21775: hypothetical protein [K03225]
- ssaR (AC801_01905): type III secretion system protein SsaR [K03226]
- AC801_01900: aldolase [K03227]
- AC801_01965: type III secretion system protein [K03228]
- AC801_01925: type III secretion system protein [K03229]
- AC801_01920: hypersensitivity response secretion protein hrcV [K03230]
- AC801_21800: type III secretion system protein InvA [K03230]
- AC801_20450: membrane protein [K11892]
- AC801_20615: hypothetical protein [K11903]
- AC801_20480: type IV secretion protein Rhs [K11904]
- AC801_17525: membrane protein [K12340]

Name of this pathway: Bacterial secretion system - Xanthomonas sp. ISO98C4
KEGG pathway xan03070
Class: Environmental Information Processing > Membrane transport
